16bestgem Ectocarpus sp6 SP: phosphatidate biosynthesis (yeast)
Organism: Ectocarpus
5 reactions and 41 genes.

reaction | equation | compartment | EC | gene rule | PMID
sn-Glycerol-3-phosphate:NAD+ 2-oxidoreductase | glycerone phosphate + NADH + H+ => NAD+ + sn-glycerol 3-phosphate | cytosol | - | (Ecto_sp6_S_contig97_18688_1) or (Ecto_sp6_S_contig11_1193_1) or (Ecto_sp6_S_contig8_17161_1) or (Ecto_sp6_S_contig6_14828_1) or (Ecto_sp6_S_contig62_15052_1) or (Ecto_sp6_S_contig11_1193_1 and Ecto_sp6_S_contig62_15052_1) | -
RXNQT-4385 | oleoyl-CoA + sn-glycerol 3-phosphate => 1-oleoyl-sn-glycerol 3-phosphate + CoA | cytosol | - | (Ecto_sp6_S_contig68_15662_1) or (Ecto_sp6_S_contig29_8576_1) or (Ecto_sp6_S_contig12_1992_1) or (Ecto_sp6_S_contig144_3795_1) or (Ecto_sp6_S_contig95_18584_1) or (Ecto_sp6_S_contig145_3824_1) or (Ecto_sp6_S_contig176_5058_1 and Ecto_sp6_S_contig7_16070_1) or (Ecto_sp6_S_contig50_13438_1) or (Ecto_sp6_S_contig122_2313_1) or (Ecto_sp6_S_contig176_5058_1 and Ecto_sp6_S_contig7_16070_1 and Ecto_sp6_S_contig144_3795_1 and Ecto_sp6_S_contig95_18584_1) | -
1-acylglycerol-3-phosphate O-acyltransferase | oleoyl-CoA + 1-oleoyl-sn-glycerol 3-phosphate => bisoleoyl phosphatidate + CoA | cytosol | - | (Ecto_sp6_S_contig106_1034_1) or (Ecto_sp6_S_contig1_100_1) or (Ecto_sp6_S_contig20_6287_1) or (Ecto_sp6_S_contig8_17036_1) or (Ecto_sp6_S_contig40_11745_1) or (Ecto_sp6_S_contig115_1725_1) or (Ecto_sp6_S_contig29_8618_1) or (Ecto_sp6_S_contig23_7208_1) or (Ecto_sp6_S_contig40_11729_1 and Ecto_sp6_S_contig40_11730_1) or (Ecto_sp6_S_contig13_2766_1) or (Ecto_sp6_S_contig35_10464_1) or (Ecto_sp6_S_contig223_7010_1 and Ecto_sp6_S_contig148_3890_1) or (Ecto_sp6_S_contig51_13597_1) or (Ecto_sp6_S_contig18_5301_1 and Ecto_sp6_S_contig11_1388_1 and Ecto_sp6_S_contig11_1389_1 and Ecto_sp6_S_contig273_8306_1) or (Ecto_sp6_S_contig29_8619_1 and Ecto_sp6_S_contig51_13597_1 and Ecto_sp6_S_contig29_8618_1) or (Ecto_sp6_S_contig40_11730_1) or (Ecto_sp6_S_contig131_2956_1) or (Ecto_sp6_S_contig29_8619_1) or (Ecto_sp6_S_contig33_10020_1) or (Ecto_sp6_S_contig11_1415_1) or (Ecto_sp6_S_contig21_6655_1) | -
RXN-15044 | glycerone phosphate + oleoyl-CoA => 1-oleoyl-2-lyso-glycerone phosphate + CoA | cytosol | - | (Ecto_sp6_S_contig29_8576_1) or (Ecto_sp6_S_contig145_3824_1) or (Ecto_sp6_S_contig63_15150_1) | -
acylglycerone-phosphate reductase | 1-oleoyl-2-lyso-glycerone phosphate + NADPH + H+ => 1-oleoyl-sn-glycerol 3-phosphate + NADP+ | cytosol | - | Ecto_sp6_S_contig9_18193_1 | -